One subsystem of AGORA2 Fusobacterium nucleatum subsp animalis 21 1A, a genome-scale metabolic model of Fusobacterium nucleatum subsp animalis 21 1A, version 2.01: 12 reactions and 18 genes.

1. 1-Pyrroline-4-hydroxy-2-carboxylate aminohydrolase (decyclizing), EC 3.5.4.22
   1-Pyrroline-4-hydroxy-2-carboxylate + H2O + H+ <-> 2,5-Dioxopentanoate + Ammonium  (cytosol)
   Genes: HMPREF0404_RS08545 or WP_008795661.1

2. 5-deoxyadenosine nuclosidase
   5-Deoxyadenosine + H2O -> 5-deoxyribose + Adenine  (cytosol)

3. N-acetylornithine carbamoyltransferase, EC 2.1.3.9
   N(2)-acetyl-L-ornithine + Carbamoyl phosphate -> N-Acetyl-L-citrulline + phosphate  (cytosol)
   Genes: WP_008699904.1 or WP_008795907.1

4. Adenosylmethionine Decarboxylase, EC 4.1.1.50
   S-Adenosyl-L-methionine + H+ -> S-Adenosylmethioninamine + CO2  (cytosol)

5. arginine decarboxylase, EC 4.1.1.19
   L-arginine + H+ -> agmatinium(2+) + CO2  (cytosol)
   Genes: HMPREF0404_RS06170

6. agmatinase, EC 3.5.3.11
   agmatinium(2+) + H2O -> Putrescine + Urea  (cytosol)

7. Urea:carbon-dioxide ligase (ADP-forming), irreversible
   ATP + Bicarbonate + Urea -> ADP + Allophanate + H+ + phosphate  (cytosol)
   Genes: WP_008795234.1

8. allophanate hydrolase, EC 3.5.1.54
   Allophanate + H2O + 3 H+ -> 2 CO2 + 2 Ammonium  (cytosol)
   Genes: WP_008795235.1 or (HMPREF0404_RS06465 and HMPREF0404_RS06460)

9. Creatinine iminohydrolase
   creatinine + H2O + H+ <-> N-Methylhydantoin + Ammonium  (cytosol)
   Genes: HMPREF0404_RS08555

10. L-Erythro-4-Hydroxyglutamate:2-Oxoglutarate Aminotransferase, EC 2.6.1.1
   2-Oxoglutarate + erythro-4-hydroxy-L-glutamate(1-) -> 4-hydroxy-2-oxoglutarate(2-) + L-glutamate  (cytosol)
   Genes: WP_008795890.1 or WP_008795794.1 or HMPREF0404_RS01775 or HMPREF0404_RS06715 or HMPREF0404_RS04255 or WP_008700618.1

11. S-Adenosyl-L-methionine:[myelin-basic-protein]-arginine N-omega methyltransferase
   S-Adenosyl-L-methionine + [Myeline basic protein] L-arginine <-> S-Adenosyl-L-homocysteine + H+ + [Myeline basic protein] N(omega)-methyl-L-arginine  (cytosol)
   Genes: WP_008796099.1

12. methylthioadenosine nucleosidase, EC 3.2.2.16
   5-Methylthioadenosine + H2O -> 5-Methylthio-D-ribose + Adenine  (cytosol)
   Genes: HMPREF0404_RS03515 and HMPREF0404_RS03515

Subsystem: Arginine and proline metabolism